Pentose and glucuronate interconversions in Amylolactobacillus amylophilus DSM 20533 = JCM 1125
Subsystem of Lactobacillus amylophilus DSM 20533 = JCM 1125 (Tjmoutinho/Lactobacillus), a genome-scale metabolic model of Amylolactobacillus amylophilus DSM 20533 = JCM 1125. It holds 6 reactions and 6 genes.
The model file names no subsystems; reactions are grouped by the subsystem or pathway that their identifiers have in BiGG, VMH, KEGG or MetaCyc, so a group may be only a fragment of its pathway.

1. D-xylose aldose-ketose-isomerase, EC 5.3.1.5
   Xylose <-> D-Lyxulose  (cytosol)
   Genes: 1423721_._7_._peg_._1448

2. UTP:alpha-D-glucose-1-phosphate uridylyltransferase, EC 2.7.7.9
   UTP + Glucose-1-phosphate <-> PPi + UDP-glucose  (cytosol)
   Genes: 1423721_._7_._peg_._1273

3. rxn05122, EC 3.2.1.67
   H2O + Digalacturonate <-> 2 D-Galacturonate  (cytosol)
   Genes: 1423721_._7_._peg_._875

4. L-Arabitol:NADP+ 1-oxidoreductase, EC 1.1.1.21
   NADP + L-Lyxitol <-> NADPH + H+ + L-Arabinose  (cytosol)
   Genes: 1423721_._7_._peg_._659

5. L-Arabinose aldose-ketose-isomerase, EC 5.3.1.4
   L-Arabinose <-> L-Ribulose  (cytosol)
   Genes: 1423721_._7_._peg_._1413

6. L-xylulose 1-phosphate glycolaldehyde-lyase (glycerone-phosphate-forming), EC 4.1.2.19
   L-Xylulose 1-phosphate <-> Glycerone-phosphate + Glycolaldehyde  (cytosol)
   Genes: 1423721_._7_._peg_._950